Terpenoid backbone biosynthesis in Saccharomyces cerevisiae S288C
Subsystem of Model Exported from COBRA Toolbox (hongzhonglu/yeast_GEM_multi_omics_analysis), a genome-scale metabolic model of Saccharomyces cerevisiae S288C. It holds 8 reactions and 8 genes.

- 3-hydroxy-3-methylglutaryl-CoA + 2 H+ + 2 NADPH => (R)-mevalonate + CoA + 2 NADP(+) in the cytoplasm. hydroxymethylglutaryl CoA reductase, encoded by HMG2 [YLR450W] or HMG1 [YML075C]. alternative MetaNetX ID MNXR100659 (PR #220)
- (R)-mevalonate + CTP => (R)-5-phosphomevalonic acid + CDP + H+ in the cytoplasm. mevalonate kinase (ctp), encoded by ERG12 [YMR208W].
- (R)-5-phosphomevalonic acid + ATP => (R)-5-diphosphomevalonic acid + ADP in the cytoplasm. phosphomevalonate kinase, encoded by ERG8 [YMR220W].
- (R)-5-diphosphomevalonic acid + ATP => ADP + CO2 + isopentenyl diphosphate + phosphate in the cytoplasm. mevalonate pyrophoshate decarboxylase, encoded by MVD1 [YNR043W].
- isopentenyl diphosphate + prenyl diphosphate(3-) => diphosphate + geranyl diphosphate in the cytoplasm. dimethylallyltranstransferase, encoded by ERG20 [YJL167W].
- geranyl diphosphate + isopentenyl diphosphate => farnesyl diphosphate + diphosphate in the cytoplasm. geranyltranstransferase, encoded by ERG20 [YJL167W].
- isopentenyl diphosphate <=> prenyl diphosphate(3-) in the cytoplasm. isopentenyl-diphosphate D-isomerase, encoded by IDI1 [YPL117C].
- acetoacetyl-CoA + acetyl-CoA + H2O => 3-hydroxy-3-methylglutaryl-CoA + CoA + H+ in the cytoplasm. hydroxymethylglutaryl CoA synthase, encoded by ERG13 [YML126C].

Genes: ERG20, HMG2, HMG1, ERG13, IDI1, ERG12, MVD1, ERG8